Starch and sucrose metabolism in Gardnerella vaginalis
Subsystem of 2702.94 (emmamglass/bacterialvaginosis_interactions), a genome-scale metabolic model of Gardnerella vaginalis. It holds 12 reactions and 30 genes.
The model file names no subsystems; reactions are grouped by the subsystem or pathway that their identifiers have in BiGG, VMH, KEGG or MetaCyc, so a group may be only a fragment of its pathway.
The model names genes by KEGG entries, such as sij:SCIP_1053. These are probably homologs, not this organism's own genes.

1. D-Glucoside glucohydrolase (rxn06403_c), EC 3.2.1.21
   D-Glucoside + H2O ⇌ D-Glucose + ROH  (cytosol)
   Genes: sij:SCIP_1053 or bast:BAST_0015 or bsca:BBSC_0825 or blf:BLIF_1964 or pdo:PSDT_0013 or noa:BKM31_32915 or cej:GC089_06650 or bgx:ESN35_00490 or bde:BDP_2254 or bbrs:BS27_1898 or bang:BBAG_1200 or rgn:RGna_12095 or bsca:BBSC_0885 or bpsc:BBPC_1818 or bde:BDP_1676 or now:GBF35_11770

2. Cellobiose Glucohydrolase (rxn33580_c), EC 3.2.1.21
   CELB + H2O ⇌ 2 beta-D-Glucose  (cytosol)
   Genes: sij:SCIP_1053 or bast:BAST_0015 or bsca:BBSC_0825 or blf:BLIF_1964 or pdo:PSDT_0013 or noa:BKM31_32915 or cej:GC089_06650 or bgx:ESN35_00490 or bde:BDP_2254 or bbrs:BS27_1898 or bang:BBAG_1200 or rgn:RGna_12095 or bsca:BBSC_0885 or bpsc:BBPC_1818 or bde:BDP_1676 or now:GBF35_11770

3. Isomaltose 6-alpha-D-glucanohydrolase (rxn15233_c), EC 3.2.1.10
   Brachiose + H2O ⇌ beta-D-Glucose + ALPHA-D-GLUCOSE  (cytosol)
   Genes: blz:BLGT_09090

4. maltose glucohydrolase (rxn32595_c), EC 3.2.1.20
   Maltose + H2O ⇌ 2 ALPHA-D-GLUCOSE  (cytosol)
   Genes: bks:BBKW_1915 or gsr:GS3922_12440 or hor:Hore_19090

5. R06088 (rxn28256_c), EC 3.2.1.20, 3.2.1.26, 3.2.1.48
   H2O + Sucrose ⇌ FRUCTOSE + ALPHA-D-GLUCOSE  (cytosol)
   Genes: bks:BBKW_1915 or gsr:GS3922_12440 or bde:BDP_1603 or hor:Hore_19090 or sij:SCIP_0430

6. Hexokinase (rxn38344_c), EC 2.7.1.1, 2.7.1.4
   ATP + FRUCTOSE ⇌ ADP + H+ + 6-O-phosphonato-beta-D-fructofuranose  (cytosol)
   Genes: btp:D805_0648

7. Udp-Glucose:D-Fructose-6-Phosphate 2-Alpha-D-Glucosyltransferase (rxn15062_c), EC 2.4.1.14
   UDP-glucose + 6-O-phosphonato-beta-D-fructofuranose ⇌ UDP + 6-Phosphosucrose  (cytosol)

8. Beta-Fructofuranosidase (rxn30018_c), EC 3.2.1.26
   6-Phosphosucrose + H2O ⇌ D-glucose-6-phosphate + D-Fructose  (cytosol)
   Genes: bde:BDP_1603 or sij:SCIP_0430

9. Sucrose:Phosphate Alpha-D-Glucosyltransferase (rxn00577_c), EC 2.4.1.7
   Phosphate + Sucrose ⇌ D-Fructose + Glucose-1-phosphate  (cytosol)
   Genes: btp:D805_0116

10. 1,4-alpha-D-Glucan:orthophosphate alpha-D-glucosyltransferase (rxn31426_c), EC 2.4.1.1
   Amylose + Glucose-1-phosphate ⇌ Starch + Phosphate  (cytosol)
   Genes: sgg:SGGBAA2069_c07530 or sgg:SGGBAA2069_c07580

11. Adenosine Diphosphate Glucose Pyrophosphorylase (rxn19776_c), EC 2.7.7.27
   ATP + Glucose-1-phosphate → ADPglucose + PPi  (cytosol)
   Genes: spat:A0O21_06085 or smc:SmuNN2025_0567

12. beta-D-Glucose 1-phosphate 1,6-phosphomutase (rxn01967_c), EC 5.4.2.6
   beta-D-Glucose 1-phosphate ⇌ beta-D-Glucose 6-phosphate  (cytosol)
   Genes: eol:Emtol_1357 or aarg:Aargi30884_05980

Genes: sij:SCIP_1053, bast:BAST_0015, bsca:BBSC_0825, blf:BLIF_1964, pdo:PSDT_0013, noa:BKM31_32915, cej:GC089_06650, bgx:ESN35_00490, bde:BDP_2254, bbrs:BS27_1898, bang:BBAG_1200, rgn:RGna_12095, bsca:BBSC_0885, bpsc:BBPC_1818, bde:BDP_1676, now:GBF35_11770, sgg:SGGBAA2069_c07530, sgg:SGGBAA2069_c07580, eol:Emtol_1357, aarg:Aargi30884_05980, bks:BBKW_1915, gsr:GS3922_12440, hor:Hore_19090, bde:BDP_1603, sij:SCIP_0430, btp:D805_0116, blz:BLGT_09090, spat:A0O21_06085, smc:SmuNN2025_0567, btp:D805_0648